A KEGG organism pathway
Organism: Sulfurovum lithotrophicum (Prokaryotes > Bacteria > Campylobacterota > Sulfurovum)
The steps and any description are KEGG's general ones. This genome's genes are matched to them by orthology.

[Reaction sequence 1]
1. D-Fructose 6-phosphate + D-Glyceraldehyde 3-phosphate <=> D-Erythrose 4-phosphate + D-Xylulose 5-phosphate (R01067, EC 2.2.1.1). Catalysed by transketolase: YH65_01395.
2. D-Erythrose 4-phosphate + D-Fructose 6-phosphate <=> Sedoheptulose 7-phosphate + D-Glyceraldehyde 3-phosphate. Sedoheptulose 7-phosphate + D-Glyceraldehyde 3-phosphate <=> D-Erythrose 4-phosphate + D-Fructose 6-phosphate (R08575, EC 2.2.1.2). Catalysed by transaldolase: YH65_01855.
3. Sedoheptulose 7-phosphate + D-Glyceraldehyde 3-phosphate <=> D-Ribose 5-phosphate + D-Xylulose 5-phosphate (R01641, EC 2.2.1.1). Catalysed by transketolase: YH65_01395.
4. D-Xylulose 5-phosphate <=> D-Ribulose 5-phosphate. D-Ribulose 5-phosphate <=> D-Xylulose 5-phosphate (R01529, EC 5.1.3.1). Catalysed by ribulose-phosphate 3-epimerase: YH65_00865.
5. D-Ribulose 5-phosphate <=> D-Ribose 5-phosphate. D-Ribose 5-phosphate <=> D-Ribulose 5-phosphate (R01056, EC 5.3.1.6). Catalysed by ribose 5-phosphate isomerase B: YH65_05050.

[Reaction sequence 2]
1. Nitrate <=> Nitrite. Nitrite + Acceptor + H2O <=> Nitrate + Reduced acceptor (R00798, EC 1.7.99.-). Catalysed by nitrate reductase (cytochrome): YH65_09565; nitrate reductase (cytochrome), electron transfer subunit: YH65_09550.
* Alternative to step 1: Nitrate => Nitrite. 2 Ferrocytochrome + Nitrate <=> 2 Ferricytochrome + Nitrite + H2O (R03071, EC 1.9.6.1). Catalysed by nitrate reductase (cytochrome): YH65_09565.
2. Nitrite <=> Nitric oxide. Nitric oxide + H2O + Ferricytochrome c <=> Nitrite + Ferrocytochrome c + H+ (R00783, EC 1.7.2.1). Catalysed by nitrite reductase (NO-forming) / hydroxylamine reductase: YH65_09800. Alternatively: Nitric oxide + H2O + Oxidized azurin <=> Nitrite + Reduced azurin + H+ (R00785, EC 1.7.2.1). Catalysed by nitrite reductase (NO-forming) / hydroxylamine reductase: YH65_09800.
3. Nitric oxide <=> Nitrous oxide. 2 Nitric oxide + 2 Ferrocytochrome c + 2 H+ <=> Nitrous oxide + 2 Ferricytochrome c + H2O (R00294, EC 1.7.2.5). Catalysed by nitric oxide reductase subunit C: YH65_09810; nitric oxide reductase subunit B: YH65_09805.
4. Nitrous oxide <=> Nitrogen. Nitrogen + 2 Ferricytochrome c + H2O <=> Nitrous oxide + 2 Ferrocytochrome c + 2 H+ (R02804, EC 1.7.2.4). Catalysed by nitrous-oxide reductase: YH65_00725.

[Reaction sequence 3]
1. D-Ribulose 5-phosphate + Formaldehyde <=> D-arabino-Hex-3-ulose 6-phosphate (R05338, EC 4.1.2.43). Catalysed by 3-hexulose-6-phosphate synthase: YH65_04865.
2. D-arabino-Hex-3-ulose 6-phosphate <=> D-Fructose 6-phosphate (R05339, EC 5.3.1.27). Catalysed by 6-phospho-3-hexuloisomerase: YH65_04860.
3. D-Fructose 6-phosphate <=> D-Fructose 1,6-bisphosphate. ATP + D-Fructose 6-phosphate <=> ADP + D-Fructose 1,6-bisphosphate (R00756, EC 2.7.1.11). Catalysed by 6-phosphofructokinase 1: YH65_05315.
4. D-Fructose 1,6-bisphosphate <=> D-Glyceraldehyde 3-phosphate. D-Fructose 1,6-bisphosphate <=> Glycerone phosphate + D-Glyceraldehyde 3-phosphate (R01068, EC 4.1.2.13). Catalysed by fructose-bisphosphate aldolase, class II: YH65_03040; fructose-bisphosphate aldolase / 6-deoxy-5-ketofructose 1-phosphate synthase: YH65_05870.

[Reaction sequence 4]
1. Acetyl-CoA <=> Acetyl phosphate. Acetyl-CoA + Orthophosphate <=> CoA + Acetyl phosphate (R00230, EC 2.3.1.8). Catalysed by phosphate acetyltransferase: YH65_02065.
2. Acetyl phosphate <=> Acetate. ATP + Acetate <=> ADP + Acetyl phosphate (R00315, EC 2.7.2.1). Catalysed by acetate kinase: YH65_02060.

[Reaction sequence 5 (genes listed for only part of it)]
1. Acetyl-CoA <=> Pyruvate. 2 Reduced ferredoxin + Acetyl-CoA + CO2 + 2 H+ <=> 2 Oxidized ferredoxin + Pyruvate + CoA (R01196, EC 1.2.7.1, 1.2.7.11). Catalysed by pyruvate ferredoxin oxidoreductase alpha subunit: YH65_10060; pyruvate ferredoxin oxidoreductase beta subunit: YH65_10055; pyruvate ferredoxin oxidoreductase delta subunit: porD (YH65_10065); pyruvate ferredoxin oxidoreductase gamma subunit: porC (YH65_10070); 2-oxoglutarate/2-oxoacid ferredoxin oxidoreductase subunit alpha: YH65_08250; 2-oxoglutarate/2-oxoacid ferredoxin oxidoreductase subunit beta: YH65_08245. Alternatively: Pyruvate + CoA + Oxidized flavodoxin <=> Acetyl-CoA + CO2 + Reduced flavodoxin (R10866, EC 1.2.8.1). Catalysed by pyruvate synthase (flavodoxin) subunit A: YH65_10060; pyruvate synthase (flavodoxin) subunit B: YH65_10055; pyruvate synthase (flavodoxin) subunit C: porC; pyruvate synthase (flavodoxin) subunit D: porD.
2. Pyruvate <=> Phosphoenolpyruvate. ATP + Pyruvate + H2O <=> AMP + Phosphoenolpyruvate + Orthophosphate (R00199, EC 2.7.9.2). Catalysed by pyruvate, water dikinase: YH65_05885.
3. Phosphoenolpyruvate <=> Oxaloacetate. Reaction R00345. No gene is listed for this step.
* Alternative to steps 2-3: Pyruvate <=> Oxaloacetate. ATP + Pyruvate + HCO3- <=> ADP + Orthophosphate + Oxaloacetate (R00344, EC 6.4.1.1). Catalysed by pyruvate carboxylase subunit B: YH65_06485.
4. Oxaloacetate <=> (S)-Malate. (S)-Malate + NAD+ <=> Oxaloacetate + NADH + H+ (R00342, EC 1.1.1.37). Catalysed by malate dehydrogenase: YH65_08285, YH65_08290.
5. (S)-Malate <=> Fumarate. (S)-Malate <=> Fumarate + H2O (R01082, EC 4.2.1.2). Catalysed by fumarate hydratase subunit alpha: YH65_08280; fumarate hydratase subunit beta: YH65_08275; fumarate hydratase, class II: fumC (YH65_08270).
6. Fumarate <=> Succinate. Quinone + Succinate <=> Hydroquinone + Fumarate (R02164, EC 1.3.5.1). Catalysed by succinate dehydrogenase flavoprotein subunit: YH65_09145; succinate dehydrogenase flavoprotein subunit: YH65_05815; succinate dehydrogenase iron-sulfur subunit: YH65_05820; succinate dehydrogenase cytochrome b subunit: YH65_05825; succinate dehydrogenase iron-sulfur subunit: frdB (YH65_09140); succinate dehydrogenase subunit C: YH65_09150.
7. Succinate <=> Succinyl-CoA. ATP + Succinate + CoA <=> ADP + Orthophosphate + Succinyl-CoA (R00405, EC 6.2.1.5). Catalysed by succinyl-CoA synthetase alpha subunit: YH65_08260; succinyl-CoA synthetase beta subunit: sucC (YH65_08265).
8. Succinyl-CoA <=> 2-Oxoglutarate. 2 Reduced ferredoxin + Succinyl-CoA + CO2 + 2 H+ <=> 2 Oxidized ferredoxin + 2-Oxoglutarate + CoA (R01197, EC 1.2.7.11, 1.2.7.3). Catalysed by 2-oxoglutarate/2-oxoacid ferredoxin oxidoreductase subunit alpha: YH65_08250; 2-oxoglutarate/2-oxoacid ferredoxin oxidoreductase subunit beta: YH65_08245; 2-oxoglutarate ferredoxin oxidoreductase subunit delta: oorD (YH65_08255); 2-oxoglutarate ferredoxin oxidoreductase subunit gamma: oorC (YH65_08240).
9. 2-Oxoglutarate <=> Isocitrate. Isocitrate + NADP+ <=> 2-Oxoglutarate + CO2 + NADPH + H+ (R00267, EC 1.1.1.42). Catalysed by isocitrate dehydrogenase: YH65_08295.
10. Isocitrate <=> cis-Aconitate. Isocitrate <=> cis-Aconitate + H2O (R01900, EC 4.2.1.3). Catalysed by aconitate hydratase 2 / 2-methylisocitrate dehydratase: YH65_04080.
11. cis-Aconitate <=> Citrate. Citrate <=> cis-Aconitate + H2O (R01325, EC 4.2.1.3). Catalysed by aconitate hydratase 2 / 2-methylisocitrate dehydratase: YH65_04080.
12. Citrate <=> (3S)-Citryl-CoA. Reaction R01322. No gene is listed for this step.
13. (3S)-Citryl-CoA <=> Oxaloacetate + Acetyl-CoA. Reaction R00354. No gene is listed for this step.
* Alternative to steps 12-13: Citrate <=> Acetyl-CoA. ATP + Citrate + CoA <=> ADP + Orthophosphate + Acetyl-CoA + Oxaloacetate (R00352, EC 2.3.3.8). Catalysed by ATP-citrate lyase alpha-subunit: YH65_08435; ATP-citrate lyase beta-subunit: YH65_08440.

[Reaction sequence 6 (genes listed for only part of it)]
1. CO2 + D-Ribulose 1,5-bisphosphate <=> 3-Phospho-D-glycerate. Reaction R00024. No gene is listed for this step.
2. 3-Phospho-D-glycerate <=> 3-Phospho-D-glyceroyl phosphate. ATP + 3-Phospho-D-glycerate <=> ADP + 3-Phospho-D-glyceroyl phosphate (R01512, EC 2.7.2.3). Catalysed by phosphoglycerate kinase: pgk (YH65_00595).
3. 3-Phospho-D-glyceroyl phosphate <=> D-Glyceraldehyde 3-phosphate. D-Glyceraldehyde 3-phosphate + Orthophosphate + NAD+ <=> 3-Phospho-D-glyceroyl phosphate + NADH + H+ (R01061, EC 1.2.1.12). Catalysed by glyceraldehyde 3-phosphate dehydrogenase (phosphorylating): YH65_00590, YH65_05875, YH65_09760.
4. D-Glyceraldehyde 3-phosphate <=> Glycerone phosphate (R01015, EC 5.3.1.1). Catalysed by triosephosphate isomerase (TIM): YH65_00600.
5. D-Glyceraldehyde 3-phosphate + Glycerone phosphate <=> D-Fructose 1,6-bisphosphate. Reaction R01068 (YH65_03040, YH65_05870), as in step 4 of reaction sequence 3.
6. D-Fructose 1,6-bisphosphate <=> D-Fructose 6-phosphate. D-Fructose 1,6-bisphosphate + H2O <=> D-Fructose 6-phosphate + Orthophosphate (R00762, EC 3.1.3.11). Catalysed by fructose-1,6-bisphosphatase I: YH65_05180.
7. D-Fructose 6-phosphate + D-Glyceraldehyde 3-phosphate <=> D-Erythrose 4-phosphate + D-Xylulose 5-phosphate. Reaction R01067 (YH65_01395), as in step 1 of reaction sequence 1.
8. D-Erythrose 4-phosphate + Glycerone phosphate <=> Sedoheptulose 1,7-bisphosphate. Sedoheptulose 1,7-bisphosphate <=> Glycerone phosphate + D-Erythrose 4-phosphate (R01829, EC 4.1.2.13). Catalysed by fructose-bisphosphate aldolase, class II: YH65_03040.
9. From the product of step 7: D-Erythrose 4-phosphate + D-Fructose 6-phosphate <=> Sedoheptulose 7-phosphate + D-Glyceraldehyde 3-phosphate. Reaction R08575 (YH65_01855), as in step 2 of reaction sequence 1.
10. From the product of step 8: Sedoheptulose 1,7-bisphosphate <=> Sedoheptulose 7-phosphate. Reaction R01845. No gene is listed for this step.
11. Sedoheptulose 7-phosphate + D-Glyceraldehyde 3-phosphate <=> D-Ribose 5-phosphate + D-Xylulose 5-phosphate. Reaction R01641 (YH65_01395), as in step 3 of reaction sequence 1.
12. D-Ribose 5-phosphate <=> D-Ribulose 5-phosphate. Reaction R01056 (YH65_05050), as in step 5 of reaction sequence 1.
13. From the product of step 11: D-Xylulose 5-phosphate <=> D-Ribulose 5-phosphate. Reaction R01529 (YH65_00865), as in step 4 of reaction sequence 1.
14. D-Ribulose 5-phosphate <=> D-Ribulose 1,5-bisphosphate. Reaction R01523. No gene is listed for this step.

[Reaction sequence 7 (genes listed for only part of it)]
1. Acetyl-CoA <=> Pyruvate. Reaction R01196 (YH65_10060, YH65_10055, porD, porC, YH65_08250, YH65_08245), as in step 1 of reaction sequence 5.
2. Pyruvate <=> Phosphoenolpyruvate. Reaction R00199 (YH65_05885), as in step 2 of reaction sequence 5.
3. Phosphoenolpyruvate <=> Oxaloacetate. Reaction R00345. No gene is listed for this step.
4. Oxaloacetate <=> (S)-Malate. Reaction R00342 (YH65_08285, YH65_08290), as in step 4 of reaction sequence 5.
5. (S)-Malate <=> Fumarate. Reaction R01082 (YH65_08280, YH65_08275, fumC), as in step 5 of reaction sequence 5.
6. Fumarate <=> Succinate. Reaction R02164 (YH65_09145, YH65_05815, YH65_05820, YH65_05825, frdB, YH65_09150), as in step 6 of reaction sequence 5.
7. Succinate <=> Succinyl-CoA. Reaction R00405 (YH65_08260, sucC), as in step 7 of reaction sequence 5.
8. Succinyl-CoA <=> Succinate semialdehyde. Reaction R09280. No gene is listed for this step.
9. Succinate semialdehyde <=> 4-Hydroxybutanoic acid. Reaction R09281. No gene is listed for this step.
10. 4-Hydroxybutanoic acid <=> 4-Hydroxybutyryl-CoA. Reaction R09279. No gene is listed for this step.
11. 4-Hydroxybutyryl-CoA <=> Crotonoyl-CoA. Reaction R10782. No gene is listed for this step.
12. Crotonoyl-CoA <=> (S)-3-Hydroxybutanoyl-CoA. (S)-3-Hydroxybutanoyl-CoA <=> Crotonoyl-CoA + H2O (R03026, EC 4.2.1.17). Catalysed by 3-hydroxyacyl-CoA dehydrogenase / enoyl-CoA hydratase / 3-hydroxybutyryl-CoA epimerase: YH65_06215.
13. (S)-3-Hydroxybutanoyl-CoA <=> Acetoacetyl-CoA. (S)-3-Hydroxybutanoyl-CoA + NAD+ <=> Acetoacetyl-CoA + NADH + H+ (R01975, EC 1.1.1.35). Catalysed by 3-hydroxyacyl-CoA dehydrogenase / enoyl-CoA hydratase / 3-hydroxybutyryl-CoA epimerase: YH65_06215.
14. Acetoacetyl-CoA <=> Acetyl-CoA. 2 Acetyl-CoA <=> CoA + Acetoacetyl-CoA (R00238, EC 2.3.1.16, 2.3.1.9). Catalysed by acetyl-CoA C-acetyltransferase: YH65_06220.

[Reaction sequence 8 (genes listed for only part of it)]
1. beta-D-Glucose 6-phosphate <=> D-Glucono-1,5-lactone 6-phosphate. Reaction R02736 or R10907. No gene is listed for this step.
2. D-Glucono-1,5-lactone 6-phosphate <=> 6-Phospho-D-gluconate. Reaction R02035. No gene is listed for this step.
3. 6-Phospho-D-gluconate <=> D-Ribulose 5-phosphate. Reaction R01528 or R10221. No gene is listed for this step.
4. D-Ribulose 5-phosphate <=> D-Xylulose 5-phosphate. Reaction R01529 (YH65_00865), as in step 4 of reaction sequence 1.
5. From the product of step 3: D-Ribulose 5-phosphate <=> D-Ribose 5-phosphate. Reaction R01056 (YH65_05050), as in step 5 of reaction sequence 1.
6. D-Ribose 5-phosphate + D-Xylulose 5-phosphate <=> Sedoheptulose 7-phosphate + D-Glyceraldehyde 3-phosphate. Reaction R01641 (YH65_01395), as in step 3 of reaction sequence 1.
7. Sedoheptulose 7-phosphate + D-Glyceraldehyde 3-phosphate <=> D-Erythrose 4-phosphate + D-Fructose 6-phosphate. Reaction R08575 (YH65_01855), as in step 2 of reaction sequence 1.
8. D-Erythrose 4-phosphate + D-Xylulose 5-phosphate <=> D-Fructose 6-phosphate + D-Glyceraldehyde 3-phosphate. Reaction R01067 (YH65_01395), as in step 1 of reaction sequence 1.
9. D-Fructose 6-phosphate <=> alpha-D-Glucose 6-phosphate. alpha-D-Glucose 6-phosphate <=> D-Fructose 6-phosphate (R13199, EC 5.3.1.9). Catalysed by glucose-6-phosphate isomerase: YH65_02395.
10. alpha-D-Glucose 6-phosphate <=> beta-D-Glucose 6-phosphate (R02739, EC 5.3.1.9). Catalysed by glucose-6-phosphate isomerase: YH65_02395.

[Reaction sequence 9 (genes listed for only part of it)]
1. Oxaloacetate + Propanoyl-CoA <=> 2-Methylcitrate. Reaction R00931. No gene is listed for this step.
2. 2-Methylcitrate <=> 2-Methyl-trans-aconitate. Reaction R11263. No gene is listed for this step.
3. 2-Methyl-trans-aconitate <=> (Z)-But-2-ene-1,2,3-tricarboxylate. Reaction R11264. No gene is listed for this step.
4. (Z)-But-2-ene-1,2,3-tricarboxylate <=> (2S,3R)-3-Hydroxybutane-1,2,3-tricarboxylate. (2S,3R)-3-Hydroxybutane-1,2,3-tricarboxylate <=> (Z)-But-2-ene-1,2,3-tricarboxylate + H2O (R04425, EC 4.2.1.99). Catalysed by aconitate hydratase 2 / 2-methylisocitrate dehydratase: YH65_04080.
5. (2S,3R)-3-Hydroxybutane-1,2,3-tricarboxylate <=> Succinate. Reaction R00409. No gene is listed for this step.
6. Succinate <=> Fumarate. Reaction R02164 (YH65_09145, YH65_05815, YH65_05820, YH65_05825, frdB, YH65_09150), as in step 6 of reaction sequence 5.
7. Fumarate <=> (S)-Malate. Reaction R01082 (YH65_08280, YH65_08275, fumC), as in step 5 of reaction sequence 5.
8. (S)-Malate <=> Oxaloacetate. Reaction R00342 (YH65_08285, YH65_08290), as in step 4 of reaction sequence 5. Alternatively: (S)-Malate + Quinone <=> Oxaloacetate + Hydroquinone (R00361, EC 1.1.5.4). Catalysed by malate dehydrogenase (quinone): YH65_06125.

[Further reactions]
* Acetyl-CoA <=> Malonyl-CoA. ATP + Acetyl-CoA + HCO3- <=> ADP + Orthophosphate + Malonyl-CoA (R00742, EC 6.4.1.2). Catalysed by acetyl-CoA carboxylase carboxyl transferase subunit alpha: YH65_00830; acetyl-CoA carboxylase carboxyl transferase subunit beta: YH65_07410.
* 3-Hydroxypropionyl-CoA <=> Propenoyl-CoA. 3-Hydroxypropionyl-CoA <=> Propenoyl-CoA + H2O (R03045, EC 4.2.1.17). Catalysed by 3-hydroxyacyl-CoA dehydrogenase / enoyl-CoA hydratase / 3-hydroxybutyryl-CoA epimerase: YH65_06215.
* Oxaloacetate + Acetyl-CoA <=> Citrate. Citrate + CoA <=> Acetyl-CoA + H2O + Oxaloacetate (R00351, EC 2.3.3.1). Catalysed by citrate synthase: YH65_10890.
* Isocitrate <=> Oxalosuccinate. Isocitrate + NADP+ <=> Oxalosuccinate + NADPH + H+ (R01899, EC 1.1.1.42). Catalysed by isocitrate dehydrogenase: YH65_08295.
* Oxalosuccinate <=> 2-Oxoglutarate. Oxalosuccinate <=> 2-Oxoglutarate + CO2 (R00268, EC 1.1.1.42). Catalysed by isocitrate dehydrogenase: YH65_08295.
* 2-Oxoglutarate <=> L-Glutamate. L-Glutamate + NADP+ + H2O <=> 2-Oxoglutarate + Ammonia + NADPH + H+ (R00248, EC 1.4.1.13, 1.4.1.4). Catalysed by glutamate dehydrogenase (NADP+): YH65_02430; glutamate synthase (NADPH) large chain: YH65_07420.
* L-Glutamate <=> L-threo-3-Methylaspartate. L-threo-3-Methylaspartate <=> L-Glutamate (R00262, EC 5.4.99.1). Catalysed by methylaspartate mutase sigma subunit: YH65_04365; methylaspartate mutase epsilon subunit: YH65_04370.
* Glycine <=> L-Serine. 5,10-Methylenetetrahydrofolate + Glycine + H2O <=> Tetrahydrofolate + L-Serine (R00945, EC 2.1.2.1). Catalysed by glycine hydroxymethyltransferase: glyA (YH65_08825).
* 2-Phospho-D-glycerate <=> Phosphoenolpyruvate. 2-Phospho-D-glycerate <=> Phosphoenolpyruvate + H2O (R00658, EC 4.2.1.11). Catalysed by enolase 1/2/3: eno (YH65_00945), YH65_05880.
* 5-Carboxy-2-pentenoyl-CoA <=> (3S)-3-Hydroxyadipyl-CoA. 5-Carboxy-2-pentenoyl-CoA + H2O <=> (3S)-3-Hydroxyadipyl-CoA (R06942, EC 4.2.1.17). Catalysed by 3-hydroxyacyl-CoA dehydrogenase / enoyl-CoA hydratase / 3-hydroxybutyryl-CoA epimerase: YH65_06215.
* (3S)-3-Hydroxyadipyl-CoA <=> 3-Oxoadipyl-CoA. (3S)-3-Hydroxyadipyl-CoA + NAD+ <=> 3-Oxoadipyl-CoA + NADH + H+ (R06941, EC 1.1.1.35). Catalysed by 3-hydroxyacyl-CoA dehydrogenase / enoyl-CoA hydratase / 3-hydroxybutyryl-CoA epimerase: YH65_06215.
* 3-Oxoadipyl-CoA <=> Succinyl-CoA. Succinyl-CoA + Acetyl-CoA <=> CoA + 3-Oxoadipyl-CoA (R00829, EC 2.3.1.16). Catalysed by acetyl-CoA acyltransferase: YH65_06220.
* Acetate <=> Acetyl-CoA. ATP + Acetate + CoA <=> AMP + Diphosphate + Acetyl-CoA (R00235, EC 6.2.1.1). Catalysed by acetyl-CoA synthetase: YH65_05995, YH65_06800.
* CO2 <=> Formate. Formate + NADP+ <=> CO2 + NADPH + H+ (R00134, EC 1.17.1.10). Catalysed by formate dehydrogenase (NADP+) beta subunit: YH65_00465.
* 10-Formyltetrahydrofolate <=> 5,10-Methenyltetrahydrofolate. 5,10-Methenyltetrahydrofolate + H2O <=> 10-Formyltetrahydrofolate + H+ (R01655, EC 3.5.4.9). Catalysed by methylenetetrahydrofolate dehydrogenase (NADP+) / methenyltetrahydrofolate cyclohydrolase: YH65_05065.
* 5,10-Methenyltetrahydrofolate <=> 5,10-Methylenetetrahydrofolate. 5,10-Methylenetetrahydrofolate + NADP+ <=> 5,10-Methenyltetrahydrofolate + NADPH (R01220, EC 1.5.1.5). Catalysed by methylenetetrahydrofolate dehydrogenase (NADP+) / methenyltetrahydrofolate cyclohydrolase: YH65_05065.
* (2R)-3-Sulfolactate <=> 3-Sulfopyruvate. (2R)-3-Sulfolactate + NAD+ <=> 3-Sulfopyruvate + NADH + H+ (R07136, EC 1.1.1.37). Catalysed by malate dehydrogenase: YH65_08285, YH65_08290.
* L-Aspartate <=> 4-Phospho-L-aspartate. ATP + L-Aspartate <=> ADP + 4-Phospho-L-aspartate (R00480, EC 2.7.2.4). Catalysed by aspartate kinase: YH65_08940.
* 4-Phospho-L-aspartate <=> L-Aspartate 4-semialdehyde. L-Aspartate 4-semialdehyde + Orthophosphate + NADP+ <=> 4-Phospho-L-aspartate + NADPH + H+ (R02291, EC 1.2.1.11). Catalysed by aspartate-semialdehyde dehydrogenase: YH65_03755.
* Oxaloacetate <=> Phosphoenolpyruvate. ATP + Oxaloacetate <=> ADP + Phosphoenolpyruvate + CO2 (R00341, EC 4.1.1.49). Catalysed by phosphoenolpyruvate carboxykinase (ATP): YH65_06475.
* (S)-Malate <=> Pyruvate + CO2. (S)-Malate + NADP+ <=> Pyruvate + CO2 + NADPH + H+ (R00216, EC 1.1.1.40). Catalysed by malate dehydrogenase (oxaloacetate-decarboxylating)(NADP+): YH65_08575.
* Sulfate <=> Adenylyl sulfate. ATP + Sulfate <=> Diphosphate + Adenylyl sulfate (R00529, EC 2.7.7.4). Catalysed by sulfate adenylyltransferase subunit 1: YH65_01455; sulfate adenylyltransferase subunit 2: YH65_01450; sulfate adenylyltransferase: YH65_08555.
* Adenylyl sulfate <=> 3'-Phosphoadenylyl sulfate. ATP + Adenylyl sulfate <=> ADP + 3'-Phosphoadenylyl sulfate (R00509, EC 2.7.1.25). Catalysed by adenylylsulfate kinase: YH65_01460, YH65_01465.
* Nitrite <=> Ammonia. Ammonia + 2 H2O + 6 Oxidized ferredoxin <=> Nitrite + 6 Reduced ferredoxin + 6 H+ (R00790, EC 1.7.7.1). Catalysed by ferredoxin-nitrite reductase: YH65_04275, YH65_09495.
* Thiosulfate <=> Tetrathionate. 2 Thiosulfate + 2 Ferricytochrome c <=> Tetrathionate + 2 Ferrocytochrome c (R00029, EC 1.8.2.2). Catalysed by thiosulfate dehydrogenase: YH65_06380.
* Thiosulfate <=> Sulfate. Thiosulfate + 5 H2O + 8 Ferricytochrome c <=> 2 Sulfate + 8 Ferrocytochrome c + 10 H+ (R10151). Catalysed by L-cysteine S-thiosulfotransferase: YH65_08715; L-cysteine S-thiosulfotransferase: YH65_08730; S-sulfosulfanyl-L-cysteine sulfohydrolase: YH65_08710; sulfane dehydrogenase subunit SoxC: YH65_10430; sulfur-oxidizing protein SoxY: YH65_08725, YH65_10420; sulfur-oxidizing protein SoxZ: YH65_08720, YH65_10415; S-disulfanyl-L-cysteine oxidoreductase SoxD: YH65_10425.
* Glycolate <=> Glyoxylate. Glycolate + Oxygen <=> Glyoxylate + Hydrogen peroxide (R00475, EC 1.1.3.15). Catalysed by glycolate dehydrogenase FAD-linked subunit: YH65_01585; glycolate dehydrogenase iron-sulfur subunit: YH65_01740.
* Glycolate <=> Glyoxylate. Glycolate + Acceptor <=> Glyoxylate + Reduced acceptor (R00476, EC 1.1.99.14). Catalysed by glycolate dehydrogenase FAD-linked subunit: YH65_01585; glycolate dehydrogenase iron-sulfur subunit: YH65_01740.
* Pyruvate <=> Phosphoenolpyruvate. ATP + Pyruvate <=> ADP + Phosphoenolpyruvate (R00200, EC 2.7.1.40). Catalysed by pyruvate kinase: YH65_09045.
* Pyruvate <=> Acetyl-CoA. Pyruvate + CoA + NAD+ <=> Acetyl-CoA + CO2 + NADH + H+ (R00209, EC 1.2.1.104). Catalysed by pyruvate dehydrogenase E1 component subunit alpha: YH65_06785; pyruvate dehydrogenase E1 component subunit beta: YH65_06775; dihydrolipoyl dehydrogenase: YH65_05855; pyruvate dehydrogenase E2 component (dihydrolipoyllysine-residue acetyltransferase): YH65_05860, YH65_06795.
* L-Glutamate <=> L-Glutamine. 2 L-Glutamate + NADP+ <=> L-Glutamine + 2-Oxoglutarate + NADPH + H+ (R00114, EC 1.4.1.13). Catalysed by glutamate synthase (NADPH) large chain: YH65_07420.
* 2-Oxoglutarate <=> Succinyl-CoA. 2-Oxoglutarate + CoA + NAD+ <=> Succinyl-CoA + CO2 + NADH + H+ (R08549, EC 1.2.1.105). Catalysed by dihydrolipoyl dehydrogenase: YH65_05855.
* L-Glutamate <=> L-Glutamyl-tRNA(Glu). tRNA(Glu) + L-Glutamate + ATP <=> L-Glutamyl-tRNA(Glu) + Diphosphate + AMP (R05578, EC 6.1.1.17). Catalysed by glutamyl-tRNA synthetase: YH65_01070, YH65_05205.
* L-Glutamyl-tRNA(Glu) <=> (S)-4-Amino-5-oxopentanoate. L-Glutamyl-tRNA(Glu) + NADPH + H+ <=> (S)-4-Amino-5-oxopentanoate + tRNA(Glu) + NADP+ (R04109, EC 1.2.1.70). Catalysed by glutamyl-tRNA reductase: YH65_07935.
* (S)-4-Amino-5-oxopentanoate <=> 5-Aminolevulinate. 5-Aminolevulinate <=> (S)-4-Amino-5-oxopentanoate (R02272, EC 5.4.3.8). Catalysed by glutamate-1-semialdehyde 2,1-aminomutase: YH65_04545.
* 5-Aminolevulinate <=> Porphobilinogen. 2 5-Aminolevulinate <=> Porphobilinogen + 2 H2O (R00036, EC 4.2.1.24). Catalysed by porphobilinogen synthase: YH65_01755.
* Porphobilinogen <=> Hydroxymethylbilane. 4 Porphobilinogen + H2O <=> Hydroxymethylbilane + 4 Ammonia (R00084, EC 2.5.1.61). Catalysed by hydroxymethylbilane synthase: hemC (YH65_07915).
* Hydroxymethylbilane <=> Uroporphyrinogen III. Hydroxymethylbilane <=> Uroporphyrinogen III + H2O (R03165, EC 4.2.1.75). Catalysed by uroporphyrinogen-III synthase: YH65_02640.
* Uroporphyrinogen III <=> Precorrin 2. 2 S-Adenosyl-L-methionine + Uroporphyrinogen III <=> 2 S-Adenosyl-L-homocysteine + Precorrin 2 (R03194, EC 2.1.1.107). Catalysed by uroporphyrin-III C-methyltransferase: YH65_09605.
* 3-Phospho-D-glycerate <=> 3-Phosphonooxypyruvate. 3-Phospho-D-glycerate + NAD+ <=> 3-Phosphonooxypyruvate + NADH + H+ (R01513, EC 1.1.1.95). Catalysed by D-3-phosphoglycerate dehydrogenase / 2-oxoglutarate reductase: YH65_08375.
* D-Ribose 5-phosphate <=> 5-Phospho-alpha-D-ribose 1-diphosphate. ATP + D-Ribose 5-phosphate <=> AMP + 5-Phospho-alpha-D-ribose 1-diphosphate (R01049, EC 2.7.6.1). Catalysed by ribose-phosphate pyrophosphokinase: YH65_04015.
* Glutaconyl-1-CoA <=> Crotonoyl-CoA. Glutaconyl-1-CoA <=> Crotonoyl-CoA + CO2 (R03028, EC 1.3.8.6, 7.2.4.5). Catalysed by carboxybiotin decarboxylase: YH65_06480.
* L-Serine <=> O-Acetyl-L-serine. L-Serine + Acetyl-CoA <=> O-Acetyl-L-serine + CoA (R00586, EC 2.3.1.30). Catalysed by serine O-acetyltransferase: YH65_06950.
* Hydrogen sulfide + O-Acetyl-L-serine <=> Acetate + L-Cysteine. O-Acetyl-L-serine + Hydrogen sulfide <=> L-Cysteine + Acetate (R00897, EC 2.5.1.47). Catalysed by cysteine synthase: YH65_09235.
* L-Serine <=> 5,10-Methylenetetrahydromethanopterin. L-Serine + 5,6,7,8-Tetrahydromethanopterin <=> 5,10-Methylenetetrahydromethanopterin + Glycine + H2O (R09099, EC 2.1.2.1). Catalysed by glycine hydroxymethyltransferase: glyA.
* 2-Phospho-D-glycerate <=> 3-Phospho-D-glycerate (R01518, EC 5.4.2.11, 5.4.2.12). Catalysed by 2,3-bisphosphoglycerate-dependent phosphoglycerate mutase: gpmA (YH65_05940); 2,3-bisphosphoglycerate-independent phosphoglycerate mutase: YH65_00665.
* alpha-D-Glucose 6-phosphate <=> beta-D-Fructose 6-phosphate (R02740, EC 5.3.1.9). Catalysed by glucose-6-phosphate isomerase: YH65_02395.
* 4-Hydroxybenzoate <=> Phenol. 4-Hydroxybenzoate <=> Phenol + CO2 (R01238, EC 4.1.1.61). Catalysed by flavin prenyltransferase: YH65_06905.
* Formate <=> CO2. Formate + NAD+ <=> H+ + CO2 + NADH (R00519, EC 1.17.1.9). Catalysed by formate dehydrogenase major subunit: YH65_09900.
* D-Gluconic acid <=> 2-Keto-D-gluconic acid. D-Gluconic acid + FAD <=> 2-Keto-D-gluconic acid + FADH2 (R01741, EC 1.1.99.3). Catalysed by gluconate 2-dehydrogenase gamma chain: YH65_10725.
* L-Aspartate 4-semialdehyde <=> (2S,4S)-4-Hydroxy-2,3,4,5-tetrahydrodipicolinate. L-Aspartate 4-semialdehyde + Pyruvate <=> (2S,4S)-4-Hydroxy-2,3,4,5-tetrahydrodipicolinate + H2O (R10147, EC 4.3.3.7). Catalysed by 4-hydroxy-tetrahydrodipicolinate synthase: YH65_07610.
* 3-Hydroxypimeloyl-CoA <=> 3-Oxopimeloyl-CoA. 3-Hydroxypimeloyl-CoA + NAD+ <=> 3-Oxopimeloyl-CoA + NADH + H+ (R05305, EC 1.1.1.35). Catalysed by 3-hydroxyacyl-CoA dehydrogenase / enoyl-CoA hydratase / 3-hydroxybutyryl-CoA epimerase: YH65_06215.
* 3-Oxopimeloyl-CoA <=> Glutaryl-CoA. 3-Oxopimeloyl-CoA + CoA <=> Glutaryl-CoA + Acetyl-CoA (R05586, EC 2.3.1.16). Catalysed by acetyl-CoA acyltransferase: YH65_06220.
* Ammonia <=> L-Glutamine. ATP + L-Glutamate + Ammonia <=> ADP + Orthophosphate + L-Glutamine (R00253, EC 6.3.1.2). Catalysed by glutamine synthetase: YH65_09400.
* 3'-Phosphoadenylyl sulfate <=> Adenylyl sulfate. 3'-Phosphoadenylyl sulfate + H2O <=> Adenylyl sulfate + Orthophosphate (R00508, EC 3.1.3.7). Catalysed by 3'(2'), 5'-bisphosphate nucleotidase: YH65_01470; bifunctional oligoribonuclease and PAP phosphatase NrnA: YH65_02110.
* Hydrogen sulfide <=> Polysulfide. n Hydrogen sulfide + n Quinone <=> Polysulfide + n Hydroquinone (R10152, EC 1.8.5.4). Catalysed by sulfide:quinone oxidoreductase: YH65_05930, YH65_06655, YH65_10100, YH65_10305, YH65_10440.
* Methanethiol <=> Dimethyl sulfide. S-Adenosyl-L-methionine + Methanethiol <=> S-Adenosyl-L-homocysteine + Dimethyl sulfide (R11546, EC 2.1.1.334). Catalysed by methanethiol S-methyltransferase: YH65_06895.
* D-Glucose 1-phosphate <=> UDP-glucose. UTP + D-Glucose 1-phosphate <=> Diphosphate + UDP-glucose (R00289, EC 2.7.7.9). Catalysed by UTP--glucose-1-phosphate uridylyltransferase: YH65_02390.
* O-Phospho-L-serine <=> L-Serine. O-Phospho-L-serine + H2O <=> L-Serine + Orthophosphate (R00582, EC 3.1.3.3). Catalysed by phosphoserine phosphatase: YH65_06510.
* D-Fructose 1-phosphate <=> Glycerone phosphate. D-Fructose 1-phosphate <=> Glycerone phosphate + D-Glyceraldehyde (R02568, EC 4.1.2.13). Catalysed by fructose-bisphosphate aldolase, class II: YH65_03040; fructose-bisphosphate aldolase / 6-deoxy-5-ketofructose 1-phosphate synthase: YH65_05870.
* D-Glucose 1-phosphate <=> alpha-D-Glucose 6-phosphate (R00959, EC 5.4.2.2). Catalysed by phosphomannomutase / phosphoglucomutase: YH65_02400.
* Benzoyl phosphate <=> Benzoate. Benzoyl phosphate + H2O <=> Benzoate + Orthophosphate (R01421, EC 3.6.1.7). Catalysed by acylphosphatase: YH65_03860.
* L-Homoserine <=> O-Phospho-L-homoserine. ATP + L-Homoserine <=> ADP + O-Phospho-L-homoserine (R01771, EC 2.7.1.39). Catalysed by homoserine kinase: YH65_02130; homoserine kinase type II: YH65_07345.
* O-Phospho-L-homoserine <=> L-Threonine. O-Phospho-L-homoserine + H2O <=> L-Threonine + Orthophosphate (R01466, EC 4.2.3.1). Catalysed by threonine synthase: YH65_03705.
* L-Homoserine <=> L-Aspartate 4-semialdehyde. L-Homoserine + NAD+ <=> L-Aspartate 4-semialdehyde + NADH + H+ (R01773, EC 1.1.1.3). Catalysed by homoserine dehydrogenase: YH65_09920.
* L-Homoserine <=> L-Aspartate 4-semialdehyde. L-Homoserine + NADP+ <=> L-Aspartate 4-semialdehyde + NADPH + H+ (R01775, EC 1.1.1.3). Catalysed by homoserine dehydrogenase: YH65_09920.
* L-Homoserine <=> O-Succinyl-L-homoserine. Succinyl-CoA + L-Homoserine <=> CoA + O-Succinyl-L-homoserine (R01777, EC 2.3.1.46). Catalysed by homoserine O-acetyltransferase/O-succinyltransferase: metX (YH65_03125).
* N-Succinyl-LL-2,6-diaminoheptanedioate <=> LL-2,6-Diaminoheptanedioate. N-Succinyl-LL-2,6-diaminoheptanedioate + H2O <=> Succinate + LL-2,6-Diaminoheptanedioate (R02734, EC 3.5.1.18). Catalysed by succinyl-diaminopimelate desuccinylase: YH65_08770.
* LL-2,6-Diaminoheptanedioate <=> meso-2,6-Diaminoheptanedioate (R02735, EC 5.1.1.7). Catalysed by diaminopimelate epimerase: YH65_10965.
* meso-2,6-Diaminoheptanedioate <=> L-Lysine. meso-2,6-Diaminoheptanedioate <=> L-Lysine + CO2 (R00451, EC 4.1.1.20). Catalysed by diaminopimelate decarboxylase: YH65_01880, YH65_02605.
* L-Fuculose 1-phosphate <=> (S)-Lactaldehyde + Glycerone phosphate. L-Fuculose 1-phosphate <=> Glycerone phosphate + (S)-Lactaldehyde (R02262, EC 4.1.2.17). Catalysed by L-fuculose-phosphate aldolase: YH65_07960.
* D-Allose 6-phosphate <=> D-Allulose 6-phosphate (R09030, EC 5.3.1.6). Catalysed by ribose 5-phosphate isomerase B: YH65_05050.
* 7-Methyl-3-oxo-6-octenoyl-CoA <=> 5-Methylhex-4-enoyl-CoA + Acetyl-CoA. 7-Methyl-3-oxo-6-octenoyl-CoA + CoA <=> 5-Methylhex-4-enoyl-CoA + Acetyl-CoA (R08091, EC 2.3.1.16). Catalysed by acetyl-CoA acyltransferase: YH65_06220.
* (2E)-5-Methylhexa-2,4-dienoyl-CoA <=> 3-Hydroxy-5-methylhex-4-enoyl-CoA. (2E)-5-Methylhexa-2,4-dienoyl-CoA + H2O <=> 3-Hydroxy-5-methylhex-4-enoyl-CoA (R08093, EC 4.2.1.17). Catalysed by 3-hydroxyacyl-CoA dehydrogenase / enoyl-CoA hydratase / 3-hydroxybutyryl-CoA epimerase: YH65_06215.
* 3-Hydroxy-5-methylhex-4-enoyl-CoA <=> 5-Methyl-3-oxo-4-hexenoyl-CoA. 3-Hydroxy-5-methylhex-4-enoyl-CoA + NAD+ <=> 5-Methyl-3-oxo-4-hexenoyl-CoA + NADH + H+ (R08094, EC 1.1.1.35). Catalysed by 3-hydroxyacyl-CoA dehydrogenase / enoyl-CoA hydratase / 3-hydroxybutyryl-CoA epimerase: YH65_06215.
* 5-Methyl-3-oxo-4-hexenoyl-CoA <=> 3-Methylcrotonyl-CoA. 5-Methyl-3-oxo-4-hexenoyl-CoA + CoA <=> 3-Methylcrotonyl-CoA + Acetyl-CoA (R08095, EC 2.3.1.16). Catalysed by acetyl-CoA acyltransferase: YH65_06220.
* 2,3,4,5-Tetrahydrodipicolinate <=> (2S,4S)-4-Hydroxy-2,3,4,5-tetrahydrodipicolinate. 2,3,4,5-Tetrahydrodipicolinate + NAD+ + H2O <=> (2S,4S)-4-Hydroxy-2,3,4,5-tetrahydrodipicolinate + NADH + H+ (R04198, EC 1.17.1.8). Catalysed by 4-hydroxy-tetrahydrodipicolinate reductase: YH65_09855.
* 2,3,4,5-Tetrahydrodipicolinate <=> (2S,4S)-4-Hydroxy-2,3,4,5-tetrahydrodipicolinate. 2,3,4,5-Tetrahydrodipicolinate + NADP+ + H2O <=> (2S,4S)-4-Hydroxy-2,3,4,5-tetrahydrodipicolinate + NADPH + H+ (R04199, EC 1.17.1.8). Catalysed by 4-hydroxy-tetrahydrodipicolinate reductase: YH65_09855.
* 2,3,4,5-Tetrahydrodipicolinate <=> N-Succinyl-2-L-amino-6-oxoheptanedioate. Succinyl-CoA + 2,3,4,5-Tetrahydrodipicolinate + H2O <=> CoA + N-Succinyl-2-L-amino-6-oxoheptanedioate (R04365, EC 2.3.1.117). Catalysed by 2,3,4,5-tetrahydropyridine-2,6-dicarboxylate N-succinyltransferase: YH65_07290.
* N-Succinyl-LL-2,6-diaminoheptanedioate <=> N-Succinyl-2-L-amino-6-oxoheptanedioate. N-Succinyl-LL-2,6-diaminoheptanedioate + 2-Oxoglutarate <=> N-Succinyl-2-L-amino-6-oxoheptanedioate + L-Glutamate (R04475, EC 2.6.1.17). Catalysed by acetylornithine/N-succinyldiaminopimelate aminotransferase: YH65_08110.
* Benzoylacetyl-CoA <=> Benzoyl-CoA. Benzoylacetyl-CoA + CoA <=> Benzoyl-CoA + Acetyl-CoA (R05506, EC 2.3.1.16). Catalysed by acetyl-CoA acyltransferase: YH65_06220.
* 2,4-Diamino-6-nitrotoluene <=> 2,4-Diamino-6-hydroxylaminotoluene (R08034, EC 1.2.7.1). Catalysed by pyruvate ferredoxin oxidoreductase alpha subunit: YH65_10060; pyruvate ferredoxin oxidoreductase beta subunit: YH65_10055; pyruvate ferredoxin oxidoreductase delta subunit: porD; pyruvate ferredoxin oxidoreductase gamma subunit: porC.
* Gallate <=> 1,2,3-Trihydroxybenzene. Gallate <=> 1,2,3-Trihydroxybenzene + CO2 (R03247, EC 4.1.1.59). Catalysed by gallate decarboxylase subunit D: YH65_09750.
* 3,24-Dioxocholest-4-en-26-oyl-CoA <=> 3-Oxochol-4-en-24-oyl-CoA. 3,24-Dioxocholest-4-en-26-oyl-CoA + CoA <=> 3-Oxochol-4-en-24-oyl-CoA + Propanoyl-CoA (R13467, EC 2.3.1.16). Catalysed by acetyl-CoA acyltransferase: YH65_06220.
* 3,22-Dioxochol-4-en-24-oyl-CoA <=> 3-Oxopregnene-20-carboxyl-CoA. 3,22-Dioxochol-4-en-24-oyl-CoA + CoA <=> 3-Oxopregnene-20-carboxyl-CoA + Acetyl-CoA (R13471, EC 2.3.1.16). Catalysed by acetyl-CoA acyltransferase: YH65_06220.
* 3-[(3aS,4S,5R,7aS)-5-Hydroxy-7a-methyl-1-oxooctahydro-1H-inden-4-yl]-3-oxopropanoyl-CoA <=> (3aS,4S,5R,7aS)-5-Hydroxy-7a-methyl-1-oxooctahydro-1H-indene-4-carboxyl-CoA + Acetyl-CoA. 3-[(3aS,4S,5R,7aS)-5-Hydroxy-7a-methyl-1-oxooctahydro-1H-inden-4-yl]-3-oxopropanoyl-CoA + CoA <=> (3aS,4S,5R,7aS)-5-Hydroxy-7a-methyl-1-oxooctahydro-1H-indene-4-carboxyl-CoA + Acetyl-CoA (R13479, EC 2.3.1.16). Catalysed by acetyl-CoA acyltransferase: YH65_06220.
* 9-Carboxy-6-methyl-3,7-dioxononanoyl-CoA <=> 7-Carboxy-4-methyl-5-oxoheptanoyl-CoA. 9-Carboxy-6-methyl-3,7-dioxononanoyl-CoA + CoA <=> 7-Carboxy-4-methyl-5-oxoheptanoyl-CoA + Acetyl-CoA (R13483, EC 2.3.1.16). Catalysed by acetyl-CoA acyltransferase: YH65_06220.

The pathway described above: Microbial metabolism in diverse environments - Sulfurovum lithotrophicum
KEGG pathway slh01120
Class: Pathway map

[Modules complete in this genome]
* Formaldehyde assimilation, ribulose monophosphate pathway (M00345)
* Pentose phosphate pathway, non-oxidative phase, fructose-6P => ribose-5P (M00007)
* Denitrification, nitrate => nitrogen (M00529)
* Sulfur oxidation, SOX system, thiosulfate => sulfate (M00595)
* Phosphate acetyltransferase-acetate kinase pathway, acetyl-CoA => acetate (M00579)

[Related pathways]
* Glycolysis / Gluconeogenesis; Citrate cycle (TCA cycle); Pentose phosphate pathway; Fructose and mannose metabolism; Purine metabolism; Glycine, serine and threonine metabolism; Lysine biosynthesis; Lysine degradation; Tyrosine metabolism; Phenylalanine metabolism; Benzoate degradation; Inositol phosphate metabolism; Pyruvate metabolism; Aminobenzoate degradation; Glyoxylate and dicarboxylate metabolism; Methane metabolism; Carbon fixation by Calvin cycle; Other carbon fixation pathways; Vitamin B6 metabolism; Nicotinate and nicotinamide metabolism; Pinene, camphor and geraniol degradation; Nitrogen metabolism; Sulfur metabolism; Caprolactam degradation
